Exchange and demand reactions in Stanieria cyanosphaera
Subsystem of Stanieria-Cyanosphaera (paromita98/RECONSTRUCTION-OF-GENOME-SCALE-METABOLIC-MODEL), a genome-scale metabolic model of Stanieria cyanosphaera. It holds 168 reactions.

Boundary reactions, extracellular space, both ways: Phosphate; Mn2+; Zn2+; Sulfate; Co2+; Nitrate; fe3; H+; Na+; NH3; Ca2+; Cu2+; Fe2+; K+; Molybdate; Cl-; Mg; H2O; CO2; O2.
Boundary reactions, extracellular space, leaves the system: L-Glutamate; D-Glucose; Heme; L-Lysine; L-Aspartate; L-Arginine; L-Glutamine; Ornithine; Urea; Choline; L-Leucine; Galactose; Putrescine; L-Histidine; L-Proline; Xylose; L-Valine; L-Threonine; Maltose; Taurine; L-Arabinose; Ni2+; Spermidine; H2S2O3; L-Isoleucine; Carnitine; BET; Ferrichrome; crotonobetaine; Guanosine; Citrate; L-Methionine; L-Cysteine; Inosine; Adenosine; Pyruvate; Acetate; Arsenite; Cd2+; Ethanol; Formate; Fumarate; GLUM; L-Inositol; LACT; L-Lactate; Amylotriose; Nitrite; Puromycin; L-Rhamnose; Succinate; Xanthosine; L-Fucose; L-Alanine; L-Asparagine; Deoxyguanosine; D-Lactate; Decanoate; ddca; Myristic acid; tetradecenoate; Palmitate; hexadecenoate; ocdca; octadecenoate; Hexanoate; octanoate; Hg2+; kdo2-lipid a; Maltotetraose; Thiamin; D-Fructose; Pb; D-Arabinose; CoA; Maltoheptaose; TRHL; Glycine; L-Serine; Maltodextrin; Nicotinamide; NADP; mql7; Menaquinone 7; methymenaquinol 7; methylmenaquinone 7; Arsenate; GABA; D-Mannose; D-Mannitol; Stachyose; Oxalate; GTP; Deoxycholate; beta-Lactose; Lacto-N-biose; Maltotridecaose-e0; Maltooctaose-e0; Maltohexaose-e0; Maltoundecaose-e0; starch (n=27, 3xalpha1-6, 23xalpha1-4)-e0; starch (n=19, 3xalpha1-6, 15xalpha1-4)-e0; Cholate; (5beta,7alpha,12alpha)-7,12-dihydroxy-3-oxocholan-24-oate; (3beta,5beta,7alpha,12alpha)-3,7,12-trihydroxycholan-24-oate; Cellulose; Cellotetraose; 5-Methylthio-D-ribose; Propionate; (R)-1,2-Propanediol; 1,2-Propanediol; Acetaldehyde; HCN; DMSO; Methyl sulfide; Formaldehyde; D-Glyceraldehyde; H2O2; H2S; H2; indol; Nitrous oxide; NO; Propanal; (CH3)3NO; MTTL; Methane; CO; Methanol; N2; hn; n-Butanol; Acetone; 1,3-Propanediol; Sucrose; L-Phenylalanine; L-Tryptophan; L-Tyrosine; Glycerol; D-Ribose; NAD; L-Malate; Glycolate; Riboflavin; Cytidine; PAN.
Boundary reactions, cytosol, leaves the system: p-Cresol; Biomass.